Amino sugar and nucleotide sugar metabolism in Petrotoga mobilis (strain DSM 10674 / SJ95)
Subsystem of Path2Models BMID000000141646, a genome-scale metabolic model of Petrotoga mobilis (strain DSM 10674 / SJ95). It holds 29 reactions and 53 genes.
The model assigns no subsystems; reactions are grouped by the KEGG pathway of their KEGG reaction, so a group may be only a fragment of its pathway. Arrows are two-way because the pipeline did not curate directions.

1. UDP-glucose 4-epimerase (MNXR55998_i), EC 5.1.3.2
   UDP-D-glucose(2-) <=> UDP-alpha-D-galactose  (intracellular)
   Genes: Pmob_1064 or MetaCyc_GH51_1097_MONOMER
   KEGG R00291

2. UDP-glucose:alpha-D-galactose-1-phosphate uridylyltransferase (MNXR56013_i), EC 2.7.7.12
   alpha-D-galactose 1-phosphate(2-) + UDP-D-glucose(2-) <=> alpha-D-glucose 1-phosphate(2-) + UDP-alpha-D-galactose  (intracellular)
   Genes: Pmob_0831 or Pmob_1106 or MetaCyc_GH51_860_MONOMER or MetaCyc_GH51_1140_MONOMER
   KEGG R00955

3. ATP:alpha-D-glucose-1-phosphate adenylyltransferase (MNXR33815_i), EC 2.7.7.27
   H(+) + ATP + alpha-D-glucose 1-phosphate(2-) <=> diphosphate(3-) + ADP-D-glucose  (intracellular)
   Genes: Pmob_0908 or Pmob_0909 or MetaCyc_GH51_940_MONOMER or MetaCyc_GH51_941_MONOMER
   KEGG R00948

4. GTP:alpha-D-mannose-1-phosphate guanylyltransferase (MNXR3412_i), EC 2.7.7.13
   H(+) + GTP + alpha-D-mannose 1-phosphate(2-) <=> diphosphate(3-) + GDP-alpha-D-mannose  (intracellular)
   Genes: Pmob_1315
   KEGG R00885

5. GDP:D-mannose-1-phosphate guanylyltransferase (MNXR55693_i), EC 2.7.7.22
   H(+) + GDP-alpha-D-mannose + phosphate <=> H(+) + GDP(2-) + alpha-D-mannose 1-phosphate(2-)  (intracellular)
   Genes: Pmob_1315 or MetaCyc_GH51_1350_MONOMER
   KEGG R00883

6. UTP:N-acetyl-alpha-D-glucosamine-1-phosphate uridylyltransferase (MNXR5200_i), EC 2.7.7.23
   H(+) + diphosphate(3-) + UDP-N-acetyl-alpha-D-glucosamine(2-) <=> H(+) + UTP (3-) + N-acetyl-alpha-D-glucosamine 1-phosphate(2-)  (intracellular)
   Genes: Pmob_1454 or MetaCyc_GH51_1492_MONOMER
   KEGG R00416

7. Acetyl-CoA:D-glucosamine-1-phosphate N-acetyltransferase (MNXR2417_i), EC 2.3.1.157
   H(+) + CoA + N-acetyl-alpha-D-glucosamine 1-phosphate(2-) <=> acetyl-CoA(4-) + alpha-D-glucosamine 1-phosphate(1-)  (intracellular)
   Genes: Pmob_1454 or MetaCyc_GH51_1492_MONOMER
   KEGG R05332

8. acetyl-CoA:D-glucosamine-6-phosphate N-acetyltransferase (MNXR375_i), EC 2.3.1.4
   H(+) + CoA + N-acetyl-D-glucosamine 6-phosphate <=> acetyl-CoA(4-) + 2-ammonio-2-deoxy-D-glucopyranose 6-phosphate(1-)  (intracellular)
   Genes: Pmob_1552
   KEGG R02058

9. L-glutamine:D-fructose-6-phosphate isomerase (deaminating) (MNXR37162_i), EC 2.6.1.16
   L-glutamine zwitterion + beta-D-fructofuranose 6-phosphate(2-) <=> 2-ammonio-2-deoxy-D-glucopyranose 6-phosphate(1-) + L-glutamate  (intracellular)
   Genes: Pmob_1553 or Pmob_1846 or Pmob_1359 or MetaCyc_GH51_1896_MONOMER
   KEGG R00768

10. N-Acetyl-D-glucosamine-6-phosphate amidohydrolase (MNXR542_i), EC 3.5.1.25
   H2O + N-acetyl-D-glucosamine 6-phosphate <=> acetate + 2-ammonio-2-deoxy-D-glucopyranose 6-phosphate(1-)  (intracellular)
   Genes: Pmob_1552 or MetaCyc_GH51_1593_MONOMER
   KEGG R02059

11. D-Glucosamine 1-phosphate 1,6-phosphomutase (MNXR4183_i), EC 5.4.2.10, 5.4.2.2
   alpha-D-glucosamine 1-phosphate(1-) <=> 2-ammonio-2-deoxy-D-glucopyranose 6-phosphate(1-)  (intracellular)
   Genes: Pmob_0030 or MetaCyc_GH51_30_MONOMER
   KEGG R02060

12. D-glucosamine-6-phosphate aminohydrolase (ketol isomerizing) (MNXR37125_i), EC 3.5.99.6
   H2O + 2-ammonio-2-deoxy-D-glucopyranose 6-phosphate(1-) <=> NH4(+) + beta-D-fructofuranose 6-phosphate(2-)  (intracellular)
   Genes: Pmob_1359 or Pmob_1553 or Pmob_1846 or MetaCyc_GH51_1168_MONOMER
   KEGG R00765

13. alpha-D-Glucose 6-phosphate ketol-isomerase (MNXR35757_i), EC 5.3.1.9
   beta-D-fructofuranose 6-phosphate(2-) <=> alpha-D-glucose 6-phosphate(2-)  (intracellular)
   Genes: Pmob_1066 or MetaCyc_GH51_1099_MONOMER
   KEGG R02740

14. ATP:alpha-D-glucose 6-phosphotransferase (MNXR14890_i), EC 2.7.1.1, 2.7.1.2
   H(+) + alpha-D-glucose 6-phosphate(2-) + ADP <=> ATP + alpha-D-glucose  (intracellular)
   Genes: Pmob_0466 or Pmob_0855 or Pmob_1217
   KEGG R01786

15. Polyphosphate:D-glucose 6-phosphotransferase (MNXR14977_i), EC 2.7.1.63
   an oligophosphate + alpha-D-glucose <=> an oligophosphate + alpha-D-glucose 6-phosphate(2-)  (intracellular)
   Genes: Pmob_0466 or Pmob_0855 or Pmob_1217
   KEGG R02189

16. alpha-D-Glucose 1-phosphate 1,6-phosphomutase (MNXR34277_i), EC 5.4.2.10, 5.4.2.2, 5.4.2.5, 5.4.2.6, 5.4.2.8
   alpha-D-glucose 6-phosphate(2-) <=> alpha-D-glucose 1-phosphate(2-)  (intracellular)
   Genes: MetaCyc_GH51_1808_MONOMER or MetaCyc_GH51_1911_MONOMER
   KEGG R00959

17. ATP:D-fructose 6-phosphotransferase (MNXR35952_i), EC 2.7.1.1, 2.7.1.4
   H(+) + ADP + beta-D-fructofuranose 6-phosphate(2-) <=> beta-D-fructofuranose + ATP  (intracellular)
   Genes: Pmob_0025 or Pmob_1154
   KEGG R00760, R00867

18. D-mannose-6-phosphate aldose-ketose-isomerase (MNXR35641_i), EC 5.3.1.8
   beta-D-fructofuranose 6-phosphate(2-) <=> D-mannopyranose 6-phosphate(2-)  (intracellular)
   Genes: Pmob_0457 or MetaCyc_GH51_467_MONOMER
   KEGG R00772, R01819

19. UTP:alpha-D-galactose-1-phosphate uridylyltransferase (MNXR55540_i), EC 2.7.7.10
   H(+) + diphosphate(3-) + UDP-alpha-D-galactose <=> H(+) + UTP (3-) + alpha-D-galactose 1-phosphate(2-)  (intracellular)
   Genes: Pmob_0831 or Pmob_1106
   KEGG R00502

20. ATP:D-galactose 1-phosphotransferase (MNXR32659_i), EC 2.7.1.6
   H(+) + alpha-D-galactose 1-phosphate(2-) + ADP <=> ATP + D-galactopyranose  (intracellular)
   Genes: Pmob_0830
   KEGG R01092

21. UDP-N-acetyl-D-glucosamine 2-epimerase (MNXR55977_i), EC 3.2.1.-, 3.2.1.183, 5.1.3.14
   H2O + UDP-N-acetyl-alpha-D-glucosamine(2-) <=> H(+) + UDP + N-acetyl-alpha-D-mannosamine  (intracellular)
   Genes: Pmob_0123 or Pmob_0933 or Pmob_1284 or Pmob_1288
   KEGG R00414

22. ATP:N-acyl-D-mannosamine 6-phosphotransferase (MNXR55039_i), EC 2.7.1.59, 2.7.1.60
   H(+) + N-acetyl-D-mannosamine-6-phosphate + ADP <=> ATP + N-acetyl-alpha-D-mannosamine  (intracellular)
   Genes: MetaCyc_GH51_1251_MONOMER
   KEGG R02705

23. UDP-N-acetyl-D-glucosamine 2-epimerase (MNXR55976_i), EC 5.1.3.14
   UDP-N-acetyl-alpha-D-glucosamine(2-) <=> UDP-N-acetyl-alpha-D-mannosamine  (intracellular)
   Genes: Pmob_0123 or Pmob_0933 or Pmob_1284 or Pmob_1288 or MetaCyc_GH51_123_MONOMER or MetaCyc_GH51_965_MONOMER or MetaCyc_GH51_1319_MONOMER or MetaCyc_GH51_1323_MONOMER or MetaCyc_GH51_1329_MONOMER
   KEGG R00420

24. Phosphoenolpyruvate:UDP-N-acetyl-D-glucosamine 1-carboxyvinyl-transferase (MNXR55980_i), EC 2.5.1.7
   UDP-N-acetyl-alpha-D-glucosamine(2-) + phosphoenolpyruvate <=> UDP-N-acetyl-3-O-(1-carboxylatovinyl)-alpha-D-glucosamine + phosphate  (intracellular)
   Genes: Pmob_0055 or MetaCyc_GH51_55_MONOMER
   KEGG R00660

25. UDP-N-acetylmuramate:NADP+ oxidoreductase (MNXR56251_i), EC 1.1.1.158
   H(+) + NADH(2-) + UDP-N-acetyl-3-O-(1-carboxylatovinyl)-alpha-D-glucosamine <=> UDP-N-acetyl-alpha-D-muramate + NAD(+)  (intracellular)
   Genes: Pmob_0974
   KEGG R03191

26. UDP-N-acetylmuramate:NADP+ oxidoreductase (MNXR55988_i), EC 1.1.1.158
   H(+) + UDP-N-acetyl-3-O-(1-carboxylatovinyl)-alpha-D-glucosamine + NADPH <=> NADP(+) + UDP-N-acetyl-alpha-D-muramate  (intracellular)
   Genes: Pmob_0974 or MetaCyc_GH51_1007_MONOMER
   KEGG R03192

27. N-acetylmuramate 6-phosphate hydro-lyase (N-acetyl-D-glucosamine 6-phosphate forming) (MNXR393_i), EC 4.2.1.126
   (R)-lactate + N-acetyl-D-glucosamine 6-phosphate <=> N-acetyl-beta-muramate 6-phosphate + H2O  (intracellular)
   Genes: Pmob_0485 or MetaCyc_GH51_497_MONOMER
   KEGG R08555

28. chitobiose N-acetylglucosaminohydrolase (MNXR5635_i), EC 3.2.1.52
   N,N'-diacetylchitobiose + H2O <=> 2 N-acetyl-D-glucosamine  (intracellular)
   Genes: Pmob_0484
   KEGG R00022, R06141

29. N-Acetyl-D-glucosamine 6-phosphate 2-epimerase (MNXR55038_i), EC 5.1.3.9
   N-acetyl-D-glucosamine 6-phosphate <=> N-acetyl-D-mannosamine-6-phosphate  (intracellular)
   Genes: MetaCyc_GH51_531_MONOMER
   KEGG R02087